Biosynthesis of siderophore group nonribosomal peptides - Corynebacterium diphtheriae BH8
KEGG pathway cdb01053
Organism: Corynebacterium diphtheriae BH8 (Prokaryotes > Bacteria > Actinomycetota > Corynebacterium)
The steps and any description are KEGG's general ones. This genome's genes are matched to them by orthology.
Class: Metabolism > Metabolism of terpenoids and polyketides

[Reactions]
* Chorismate <=> Isochorismate (R01717, EC 5.4.4.2). Catalysed by isochorismate synthase: menF (CDBH8_1094).
* 2,3-Dihydroxybenzoate => Enterochelin. 6 ATP + 3 2,3-Dihydroxybenzoate + 3 L-Serine <=> Enterochelin + 6 AMP + 6 Diphosphate (R07644, EC 6.3.2.14). Catalysed by enterobactin synthetase component D / holo-[acyl-carrier protein] synthase: pptA (CDBH8_1466).
